Pathway: Nucleotide metabolism - Acetohalobium arabaticum
KEGG pathway aar01232
Organism: Acetohalobium arabaticum (Prokaryotes > Bacteria > Clostridia > Acetohalobium)
Projected from a reference pathway through KEGG orthologs, so not all of it need apply to this organism.
Class: Pathway map

[Guanine ribonucleotide biosynthesis, IMP => GDP,GTP (module M00050, complete in this genome)]
1. IMP => Xanthosine 5'-phosphate. IMP + NAD+ + H2O <=> Xanthosine 5'-phosphate + NADH + H+ (R01130, EC 1.1.1.205). Catalysed by IMP dehydrogenase: Acear_0041.
2. Xanthosine 5'-phosphate => GMP. ATP + Xanthosine 5'-phosphate + Ammonia <=> AMP + Diphosphate + GMP (R01230, EC 6.3.5.2). Catalysed by GMP synthase (glutamine-hydrolysing): Acear_2077. Alternatively: ATP + Xanthosine 5'-phosphate + L-Glutamine + H2O <=> AMP + Diphosphate + GMP + L-Glutamate (R01231, EC 6.3.5.2). Catalysed by GMP synthase (glutamine-hydrolysing): Acear_2077.
3. GMP <=> GDP. ATP + GMP <=> ADP + GDP (R00332, EC 2.7.4.8). Catalysed by guanylate kinase: Acear_1451.
4. GDP <=> GTP. ATP + GDP <=> ADP + GTP (R00330, EC 2.7.4.6). Catalysed by nucleoside-diphosphate kinase: Acear_1463.

[Pyrimidine ribonucleotide biosynthesis, UMP => UDP/UTP,CDP/CTP (module M00052, complete in this genome)]
1. UMP <=> UDP. ATP + UMP <=> ADP + UDP (R00158, EC 2.7.4.22). Catalysed by uridylate kinase: Acear_1610.
2. UDP <=> UTP. ATP + UDP <=> ADP + UTP (R00156, EC 2.7.4.6). Catalysed by nucleoside-diphosphate kinase: Acear_1463.
3. UTP => CTP. ATP + UTP + Ammonia <=> ADP + Orthophosphate + CTP (R00571, EC 6.3.4.2). Catalysed by CTP synthase: Acear_2242. Alternatively: ATP + UTP + L-Glutamine + H2O <=> ADP + Orthophosphate + CTP + L-Glutamate (R00573, EC 6.3.4.2). Catalysed by CTP synthase: Acear_2242.
4. CTP <=> CDP. ATP + CDP <=> ADP + CTP (R00570, EC 2.7.4.6). Catalysed by nucleoside-diphosphate kinase: Acear_1463.

[Adenine ribonucleotide biosynthesis, IMP => ADP,ATP (module M00049, complete in this genome)]
1. IMP => N6-(1,2-Dicarboxyethyl)-AMP. GTP + IMP + L-Aspartate <=> GDP + Orthophosphate + N6-(1,2-Dicarboxyethyl)-AMP (R01135, EC 6.3.4.4). Catalysed by adenylosuccinate synthase: Acear_2323.
2. N6-(1,2-Dicarboxyethyl)-AMP => AMP. N6-(1,2-Dicarboxyethyl)-AMP <=> Fumarate + AMP (R01083, EC 4.3.2.2). Catalysed by adenylosuccinate lyase: Acear_2318, Acear_2324.
3. AMP <=> ADP. ATP + AMP <=> 2 ADP (R00127, EC 2.7.4.3). Catalysed by adenylate kinase: Acear_0182.
4. ADP <=> ATP. ATP + NDP <=> ADP + Nucleoside triphosphate (R00331, EC 2.7.4.6). Catalysed by nucleoside-diphosphate kinase: Acear_1463.

[Deoxyribonucleotide biosynthesis, ADP/GDP/CDP/UDP => dATP/dGTP/dCTP/dUTP (module M00053, partly present)]
1. ADP => dADP. dADP + Thioredoxin disulfide + H2O <=> Thioredoxin + ADP (R02017, EC 1.17.4.1). Catalysed by ribonucleoside-diphosphate reductase alpha chain: Acear_1116.
2. dADP <=> dATP. ATP + dADP <=> ADP + dATP (R01137, EC 2.7.4.6). Catalysed by nucleoside-diphosphate kinase: Acear_1463.
3. New starting compound: GDP => dGDP. dGDP + Thioredoxin disulfide + H2O <=> GDP + Thioredoxin (R02019, EC 1.17.4.1). Catalysed by ribonucleoside-diphosphate reductase alpha chain: Acear_1116.
4. dGDP <=> dGTP. ATP + dGDP <=> ADP + dGTP (R01857, EC 2.7.4.6). Catalysed by nucleoside-diphosphate kinase: Acear_1463.
5. New starting compound: CDP => dCDP. dCDP + Thioredoxin disulfide + H2O <=> Thioredoxin + CDP (R02024, EC 1.17.4.1). Catalysed by ribonucleoside-diphosphate reductase alpha chain: Acear_1116.
6. dCDP <=> dCTP. ATP + dCDP <=> ADP + dCTP (R02326, EC 2.7.4.6). Catalysed by nucleoside-diphosphate kinase: Acear_1463.
7. New starting compound: UDP <=> dUDP. dUDP + Thioredoxin disulfide + H2O <=> Thioredoxin + UDP (R02018, EC 1.17.4.1). Catalysed by ribonucleoside-diphosphate reductase alpha chain: Acear_1116.
8. dUDP <=> dUTP. ATP + dUDP <=> ADP + dUTP (R02331, EC 2.7.4.6). Catalysed by nucleoside-diphosphate kinase: Acear_1463.

[Pyrimidine deoxyribonucleotide biosynthesis, UDP => dTTP (module M00938, partly present)]
1. UDP <=> dUDP. Reaction R02018 (Acear_1116), as in step 7 of module M00053.
2. dUDP <=> dUTP. Reaction R02331 (Acear_1463), as in step 8 of module M00053.
3. dUTP => dUMP. dUTP + H2O <=> dUMP + Diphosphate (R02100, EC 3.6.1.23). Catalysed by dUTP diphosphatase: Acear_1583.
4. dUMP => dTMP. 5,10-Methylenetetrahydrofolate + dUMP + NADPH + H+ <=> Tetrahydrofolate + dTMP + NADP+ (R06613, EC 2.1.1.148). Catalysed by thymidylate synthase (FAD): Acear_0143.
5. dTMP => dTDP. ATP + dTMP <=> ADP + dTDP (R02094, EC 2.7.4.9). Catalysed by dTMP kinase: Acear_0042.
6. dTDP <=> dTTP. ATP + dTDP <=> ADP + dTTP (R02093, EC 2.7.4.6). Catalysed by nucleoside-diphosphate kinase: Acear_1463.

[Adenine ribonucleotide degradation, AMP => Urate (module M00958, partly present)]
1. AMP => IMP. Reaction R00181. No gene is listed for this step.
2. IMP => Inosine. IMP + H2O <=> Inosine + Orthophosphate (R01126, EC 3.1.3.5). Catalysed by 5'/3'-nucleotidase: 5'-nucleotidase (Acear_1557).
3. From the substrate of step 1: AMP => Adenosine. AMP + H2O <=> Adenosine + Orthophosphate (R00183, EC 3.1.3.5). Catalysed by 5'/3'-nucleotidase: 5'-nucleotidase.
4. Adenosine => Inosine. Adenosine + H2O <=> Inosine + Ammonia (R01560, EC 3.5.4.4). Catalysed by adenosine deaminase: Acear_0299; purine-nucleoside/S-methyl-5'-thioadenosine phosphorylase / adenosine deaminase: Acear_0854.
5. Inosine <=> Hypoxanthine. Inosine + Orthophosphate <=> Hypoxanthine + alpha-D-Ribose 1-phosphate (R01863, EC 2.4.2.1). Catalysed by purine-nucleoside phosphorylase: Acear_1710; purine-nucleoside/S-methyl-5'-thioadenosine phosphorylase / adenosine deaminase: Acear_0854.
6. Hypoxanthine => Xanthine. Hypoxanthine + NAD+ + H2O <=> Xanthine + NADH + H+ (R01768, EC 1.17.1.4). Catalysed by xanthine dehydrogenase FAD-binding subunit: Acear_0459.
7. Xanthine => Urate. Xanthine + NAD+ + H2O <=> Urate + NADH + H+ (R02103, EC 1.17.1.4). Catalysed by xanthine dehydrogenase FAD-binding subunit: Acear_0459.

[Guanine ribonucleotide degradation, GMP => Urate (module M00959, partly present)]
1. GMP => Guanosine. GMP + H2O <=> Guanosine + Orthophosphate (R01227, EC 3.1.3.5). Catalysed by 5'/3'-nucleotidase: 5'-nucleotidase.
2. Guanosine <=> Guanine. Guanosine + Orthophosphate <=> Guanine + alpha-D-Ribose 1-phosphate (R02147, EC 2.4.2.1). Catalysed by purine-nucleoside phosphorylase: Acear_1710; purine-nucleoside/S-methyl-5'-thioadenosine phosphorylase / adenosine deaminase: Acear_0854.
3. Guanine => Xanthine. Reaction R01676. No gene is listed for this step.
4. Xanthine => Urate. Reaction R02103 (Acear_0459), as in step 7 of module M00958.

[Further reactions]
  Adenine <=> AMP. AMP + Diphosphate <=> Adenine + 5-Phospho-alpha-D-ribose 1-diphosphate (R00190, EC 2.4.2.7). Catalysed by adenine phosphoribosyltransferase: Acear_0717.
  Hypoxanthine => IMP. IMP + Diphosphate <=> Hypoxanthine + 5-Phospho-alpha-D-ribose 1-diphosphate (R01132, EC 2.4.2.8). Catalysed by hypoxanthine phosphoribosyltransferase: Acear_0110.
  dGTP => Deoxyguanosine. dGTP + H2O <=> Deoxyguanosine + Triphosphate (R01856, EC 3.1.5.1). Catalysed by dGTPase: Acear_0690.
  dGMP => Deoxyguanosine. dGMP + H2O <=> Deoxyguanosine + Orthophosphate (R01968, EC 3.1.3.5). Catalysed by 5'/3'-nucleotidase: 5'-nucleotidase.
  Deoxyguanosine <=> Guanine. Deoxyguanosine + Orthophosphate <=> Guanine + 2-Deoxy-D-ribose 1-phosphate (R01969, EC 2.4.2.1). Catalysed by purine-nucleoside phosphorylase: Acear_1710.
  Guanine => GMP. GMP + Diphosphate <=> Guanine + 5-Phospho-alpha-D-ribose 1-diphosphate (R01229, EC 2.4.2.8). Catalysed by hypoxanthine phosphoribosyltransferase: Acear_0110.
  dGMP <=> dGDP. ATP + dGMP <=> ADP + dGDP (R02090, EC 2.7.4.8). Catalysed by guanylate kinase: Acear_1451.
  Uracil => UMP. UMP + Diphosphate <=> Uracil + 5-Phospho-alpha-D-ribose 1-diphosphate (R00966, EC 2.4.2.9). Catalysed by uracil phosphoribosyltransferase: Acear_2229; pyrimidine operon attenuation protein / uracil phosphoribosyltransferase: Acear_0893.
  UMP => Uridine. UMP + H2O <=> Uridine + Orthophosphate (R00963, EC 3.1.3.5). Catalysed by 5'/3'-nucleotidase: 5'-nucleotidase.
  Uridine <=> Uracil. Uridine + Orthophosphate <=> Uracil + alpha-D-Ribose 1-phosphate (R01876, EC 2.4.2.2). Catalysed by pyrimidine-nucleoside phosphorylase: Acear_1709.
  CMP => Cytidine. CMP + H2O <=> Cytidine + Orthophosphate (R00511, EC 3.1.3.5). Catalysed by 5'/3'-nucleotidase: 5'-nucleotidase.
  CMP <=> CDP. ATP + CMP <=> ADP + CDP (R00512, EC 2.7.4.25). Catalysed by CMP/dCMP kinase: Acear_1032.
  Cytidine => Uridine. Cytidine + H2O <=> Uridine + Ammonia (R01878, EC 3.5.4.5). Catalysed by cytidine deaminase: Acear_0622.
  Cytidine <=> Cytosine. Cytidine + Orthophosphate <=> Cytosine + alpha-D-Ribose 1-phosphate (R02296, EC 2.4.2.2). Catalysed by pyrimidine-nucleoside phosphorylase: Acear_1709.
  dCMP => dUMP. dCMP + H2O <=> dUMP + Ammonia (R01663, EC 3.5.4.12). Catalysed by dCMP deaminase: Acear_2228.
  dUMP => dUDP. ATP + dUMP <=> ADP + dUDP (R02098, EC 2.7.4.9). Catalysed by dTMP kinase: Acear_0042.
  dUMP => Deoxyuridine. dUMP + H2O <=> Deoxyuridine + Orthophosphate (R02102, EC 3.1.3.5). Catalysed by 5'/3'-nucleotidase: 5'-nucleotidase.
  dCMP => Deoxycytidine. dCMP + H2O <=> Deoxycytidine + Orthophosphate (R01664, EC 3.1.3.5). Catalysed by 5'/3'-nucleotidase: 5'-nucleotidase.
  dCMP <=> dCDP. ATP + dCMP <=> ADP + dCDP (R01665, EC 2.7.4.25). Catalysed by CMP/dCMP kinase: Acear_1032.
  Deoxycytidine => Deoxyuridine. Deoxycytidine + H2O <=> Deoxyuridine + Ammonia (R02485, EC 3.5.4.5). Catalysed by cytidine deaminase: Acear_0622.
  dTMP => Thymidine. dTMP + H2O <=> Thymidine + Orthophosphate (R01569, EC 3.1.3.5). Catalysed by 5'/3'-nucleotidase: 5'-nucleotidase.
  Thymidine <=> Thymine. Thymidine + Orthophosphate <=> Thymine + 2-Deoxy-D-ribose 1-phosphate (R01570, EC 2.4.2.2). Catalysed by pyrimidine-nucleoside phosphorylase: Acear_1709.
  dTTP => dTMP. dTTP + H2O <=> dTMP + Diphosphate (R11323, EC 3.6.1.-). Catalysed by nucleoside triphosphate pyrophosphatase: Acear_0554.
  Adenosine <=> Adenine. Adenosine + Orthophosphate <=> Adenine + alpha-D-Ribose 1-phosphate (R01561, EC 2.4.2.1). Catalysed by purine-nucleoside phosphorylase: Acear_1710; purine-nucleoside/S-methyl-5'-thioadenosine phosphorylase / adenosine deaminase: Acear_0854.
  Xanthine => Xanthosine 5'-phosphate. Xanthosine 5'-phosphate + Diphosphate <=> Xanthine + 5-Phospho-alpha-D-ribose 1-diphosphate (R02142, EC 2.4.2.8). Catalysed by hypoxanthine phosphoribosyltransferase: Acear_0110.
  Xanthosine 5'-phosphate => Xanthosine. Xanthosine 5'-phosphate + H2O <=> Xanthosine + Orthophosphate (R02719, EC 3.1.3.5). Catalysed by 5'/3'-nucleotidase: 5'-nucleotidase.
  Xanthosine <=> Xanthine. Xanthosine + Orthophosphate <=> Xanthine + alpha-D-Ribose 1-phosphate (R02297, EC 2.4.2.1). Catalysed by purine-nucleoside phosphorylase: Acear_1710.
  UTP => UMP. UTP + H2O <=> UMP + Diphosphate (R00662, EC 3.6.1.-). Catalysed by nucleoside triphosphate pyrophosphatase: Acear_0554.
  CTP => CMP. CTP + H2O <=> CMP + Diphosphate (R00515, EC 3.6.1.-). Catalysed by nucleoside triphosphate pyrophosphatase: Acear_0554.
  XTP => Xanthosine 5'-phosphate. XTP + H2O <=> Xanthosine 5'-phosphate + Diphosphate (R02720, EC 3.6.1.66). Catalysed by XTP/dITP diphosphohydrolase: Acear_0496.
  dIDP <=> dITP. ATP + dIDP <=> ADP + dITP (R03530, EC 2.7.4.6). Catalysed by nucleoside-diphosphate kinase: Acear_1463.
  dITP => 2'-Deoxyinosine 5'-phosphate. dITP + H2O <=> 2'-Deoxyinosine 5'-phosphate + Diphosphate (R03531, EC 3.6.1.66). Catalysed by XTP/dITP diphosphohydrolase: Acear_0496.
  2'-Deoxyinosine 5'-phosphate => Deoxyinosine. 2'-Deoxyinosine 5'-phosphate + H2O <=> Deoxyinosine + Orthophosphate (R12958, EC 3.1.3.5). Catalysed by 5'/3'-nucleotidase: 5'-nucleotidase.
  Deoxyinosine <=> Hypoxanthine. Deoxyinosine + Orthophosphate <=> Hypoxanthine + 2-Deoxy-D-ribose 1-phosphate (R02748, EC 2.4.2.1). Catalysed by purine-nucleoside phosphorylase: Acear_1710.
  IDP <=> ITP. ATP + IDP <=> ADP + ITP (R00722, EC 2.7.4.6). Catalysed by nucleoside-diphosphate kinase: Acear_1463.
  dAMP <=> dADP. ATP + dAMP <=> ADP + dADP (R01547, EC 2.7.4.3). Catalysed by adenylate kinase: Acear_0182.
  dAMP => Deoxyadenosine. dAMP + H2O <=> Deoxyadenosine + Orthophosphate (R02088, EC 3.1.3.5). Catalysed by 5'/3'-nucleotidase: 5'-nucleotidase.
  Deoxyadenosine => Deoxyinosine. Deoxyadenosine + H2O <=> Deoxyinosine + Ammonia (R02556, EC 3.5.4.4). Catalysed by adenosine deaminase: Acear_0299.
  Deoxyadenosine <=> Adenine. Deoxyadenosine + Orthophosphate <=> Adenine + 2-Deoxy-D-ribose 1-phosphate (R02557, EC 2.4.2.1). Catalysed by purine-nucleoside phosphorylase: Acear_1710.

[Modules complete in this genome]
  Adenine ribonucleotide biosynthesis, IMP => ADP,ATP (M00049)
  Guanine ribonucleotide biosynthesis, IMP => GDP,GTP (M00050)
  Pyrimidine ribonucleotide biosynthesis, UMP => UDP/UTP,CDP/CTP (M00052)
